A KEGG organism pathway
Organism: Pseudomonas sp. JY-Q (Prokaryotes > Bacteria > other Gammaproteobacteria > Pseudomonas)
Projected from a reference pathway through KEGG orthologs, so not all of it need apply to this organism.

Reaction sequence 1:
1) Acetyl-[acyl-carrier protein] + Malonyl-[acyl-carrier protein] => Acetoacetyl-[acp]. Acetyl-[acyl-carrier protein] + Malonyl-[acyl-carrier protein] <=> Acetoacetyl-[acp] + CO2 + Acyl-carrier protein (R04355, EC 2.3.1.179, 2.3.1.41). Catalysed by 3-oxoacyl-[acyl-carrier-protein] synthase I: AA098_19055; 3-oxoacyl-[acyl-carrier-protein] synthase II: AA098_08295.
2) Acetoacetyl-[acp] => (3R)-3-Hydroxybutanoyl-[acyl-carrier protein]. (3R)-3-Hydroxybutanoyl-[acyl-carrier protein] + NADP+ <=> Acetoacetyl-[acp] + NADPH + H+ (R04533, EC 1.1.1.100). Catalysed by 3-oxoacyl-[acyl-carrier protein] reductase: AA098_07910, fabG (AA098_08285), AA098_11360, AA098_15910, AA098_18020, fabG (AA098_24505).
3) (3R)-3-Hydroxybutanoyl-[acyl-carrier protein] => But-2-enoyl-[acyl-carrier protein]. (3R)-3-Hydroxybutanoyl-[acyl-carrier protein] <=> But-2-enoyl-[acyl-carrier protein] + H2O (R04428, EC 4.2.1.59). Catalysed by 3-hydroxyacyl-[acyl-carrier protein] dehydratase / trans-2-decenoyl-[acyl-carrier protein] isomerase: AA098_19050; 3-hydroxyacyl-[acyl-carrier-protein] dehydratase: AA098_06330.
4) But-2-enoyl-[acyl-carrier protein] => Butyryl-[acp]. Butyryl-[acp] + NAD+ <=> But-2-enoyl-[acyl-carrier protein] + NADH + H+ (R04429, EC 1.3.1.9). Catalysed by enoyl-[acyl-carrier protein] reductase / trans-2-enoyl-CoA reductase (NAD+): AA098_04725.
5) Butyryl-[acp] + Malonyl-[acyl-carrier protein] => 3-Oxohexanoyl-[acp]. Butyryl-[acp] + Malonyl-[acyl-carrier protein] <=> 3-Oxohexanoyl-[acp] + CO2 + Acyl-carrier protein (R04952, EC 2.3.1.179, 2.3.1.41). Catalysed by 3-oxoacyl-[acyl-carrier-protein] synthase I: AA098_19055; 3-oxoacyl-[acyl-carrier-protein] synthase II: AA098_08295.
6) 3-Oxohexanoyl-[acp] => (3R)-3-Hydroxyhexanoyl-[acyl-carrier protein]. (3R)-3-Hydroxyhexanoyl-[acyl-carrier protein] + NADP+ <=> 3-Oxohexanoyl-[acp] + NADPH + H+ (R04953, EC 1.1.1.100). Catalysed by 3-oxoacyl-[acyl-carrier protein] reductase: AA098_07910, fabG, AA098_11360, AA098_15910, AA098_18020.
7) (3R)-3-Hydroxyhexanoyl-[acyl-carrier protein] => trans-Hex-2-enoyl-[acp]. (3R)-3-Hydroxyhexanoyl-[acyl-carrier protein] <=> trans-Hex-2-enoyl-[acp] + H2O (R04954, EC 4.2.1.59). Catalysed by 3-hydroxyacyl-[acyl-carrier protein] dehydratase / trans-2-decenoyl-[acyl-carrier protein] isomerase: AA098_19050; 3-hydroxyacyl-[acyl-carrier-protein] dehydratase: AA098_06330.
8) trans-Hex-2-enoyl-[acp] => Hexanoyl-[acp]. Hexanoyl-[acp] + NAD+ <=> trans-Hex-2-enoyl-[acp] + NADH + H+ (R04955, EC 1.3.1.9). Catalysed by enoyl-[acyl-carrier protein] reductase / trans-2-enoyl-CoA reductase (NAD+): AA098_04725.
9) Hexanoyl-[acp] + Malonyl-[acyl-carrier protein] => 3-Oxooctanoyl-[acp]. Hexanoyl-[acp] + Malonyl-[acyl-carrier protein] <=> 3-Oxooctanoyl-[acp] + CO2 + Acyl-carrier protein (R04957, EC 2.3.1.179, 2.3.1.41). Catalysed by 3-oxoacyl-[acyl-carrier-protein] synthase I: AA098_19055; 3-oxoacyl-[acyl-carrier-protein] synthase II: AA098_08295.
10) 3-Oxooctanoyl-[acp] => (3R)-3-Hydroxyoctanoyl-[acyl-carrier protein]. (3R)-3-Hydroxyoctanoyl-[acyl-carrier protein] + NADP+ <=> 3-Oxooctanoyl-[acp] + NADPH + H+ (R04536, EC 1.1.1.100). Catalysed by 3-oxoacyl-[acyl-carrier protein] reductase: AA098_07910, fabG, AA098_11360, AA098_15910, AA098_18020.
11) (3R)-3-Hydroxyoctanoyl-[acyl-carrier protein] => trans-Oct-2-enoyl-[acp]. (3R)-3-Hydroxyoctanoyl-[acyl-carrier protein] <=> trans-Oct-2-enoyl-[acp] + H2O (R04537, EC 4.2.1.59). Catalysed by 3-hydroxyacyl-[acyl-carrier protein] dehydratase / trans-2-decenoyl-[acyl-carrier protein] isomerase: AA098_19050; 3-hydroxyacyl-[acyl-carrier-protein] dehydratase: AA098_06330.
12) trans-Oct-2-enoyl-[acp] => Octanoyl-[acp]. Octanoyl-[acp] + NAD+ <=> trans-Oct-2-enoyl-[acp] + NADH + H+ (R04958, EC 1.3.1.9). Catalysed by enoyl-[acyl-carrier protein] reductase / trans-2-enoyl-CoA reductase (NAD+): AA098_04725.
13) Octanoyl-[acp] + Malonyl-[acyl-carrier protein] => 3-Oxodecanoyl-[acp]. Octanoyl-[acp] + Malonyl-[acyl-carrier protein] <=> 3-Oxodecanoyl-[acp] + CO2 + Acyl-carrier protein (R04960, EC 2.3.1.179, 2.3.1.41). Catalysed by 3-oxoacyl-[acyl-carrier-protein] synthase I: AA098_19055; 3-oxoacyl-[acyl-carrier-protein] synthase II: AA098_08295.
14) 3-Oxodecanoyl-[acp] => (3R)-3-Hydroxydecanoyl-[acyl-carrier protein]. (3R)-3-Hydroxydecanoyl-[acyl-carrier protein] + NADP+ <=> 3-Oxodecanoyl-[acp] + NADPH (R04534, EC 1.1.1.100). Catalysed by 3-oxoacyl-[acyl-carrier protein] reductase: AA098_07910, fabG, AA098_11360, AA098_15910, AA098_18020.
15) (3R)-3-Hydroxydecanoyl-[acyl-carrier protein] => trans-Dec-2-enoyl-[acp]. (3R)-3-Hydroxydecanoyl-[acyl-carrier protein] <=> trans-Dec-2-enoyl-[acp] + H2O (R04535, EC 4.2.1.59). Catalysed by 3-hydroxyacyl-[acyl-carrier protein] dehydratase / trans-2-decenoyl-[acyl-carrier protein] isomerase: AA098_19050; 3-hydroxyacyl-[acyl-carrier-protein] dehydratase: AA098_06330.
16) trans-Dec-2-enoyl-[acp] => Decanoyl-[acp]. Decanoyl-[acp] + NAD+ <=> trans-Dec-2-enoyl-[acp] + NADH + H+ (R04961, EC 1.3.1.9). Catalysed by enoyl-[acyl-carrier protein] reductase / trans-2-enoyl-CoA reductase (NAD+): AA098_04725.
17) Decanoyl-[acp] + Malonyl-[acyl-carrier protein] => 3-Oxododecanoyl-[acp]. Decanoyl-[acp] + Malonyl-[acyl-carrier protein] <=> 3-Oxododecanoyl-[acp] + CO2 + Acyl-carrier protein (R04963, EC 2.3.1.179, 2.3.1.41). Catalysed by 3-oxoacyl-[acyl-carrier-protein] synthase I: AA098_19055; 3-oxoacyl-[acyl-carrier-protein] synthase II: AA098_08295.
18) 3-Oxododecanoyl-[acp] => (3R)-3-Hydroxydodecanoyl-[acyl-carrier protein]. (3R)-3-Hydroxydodecanoyl-[acyl-carrier protein] + NADP+ <=> 3-Oxododecanoyl-[acp] + NADPH + H+ (R04964, EC 1.1.1.100). Catalysed by 3-oxoacyl-[acyl-carrier protein] reductase: AA098_07910, fabG, AA098_11360, AA098_15910, AA098_18020.
19) (3R)-3-Hydroxydodecanoyl-[acyl-carrier protein] => trans-Dodec-2-enoyl-[acp]. (3R)-3-Hydroxydodecanoyl-[acyl-carrier protein] <=> trans-Dodec-2-enoyl-[acp] + H2O (R04965, EC 4.2.1.59). Catalysed by 3-hydroxyacyl-[acyl-carrier protein] dehydratase / trans-2-decenoyl-[acyl-carrier protein] isomerase: AA098_19050; 3-hydroxyacyl-[acyl-carrier-protein] dehydratase: AA098_06330.
20) trans-Dodec-2-enoyl-[acp] => Dodecanoyl-[acyl-carrier protein]. Dodecanoyl-[acyl-carrier protein] + NAD+ <=> trans-Dodec-2-enoyl-[acp] + NADH + H+ (R04724, EC 1.3.1.9). Catalysed by enoyl-[acyl-carrier protein] reductase / trans-2-enoyl-CoA reductase (NAD+): AA098_04725.
21) Dodecanoyl-[acyl-carrier protein] + Malonyl-[acyl-carrier protein] => 3-Oxotetradecanoyl-[acp]. Dodecanoyl-[acyl-carrier protein] + Malonyl-[acyl-carrier protein] <=> 3-Oxotetradecanoyl-[acp] + CO2 + Acyl-carrier protein (R04726, EC 2.3.1.179, 2.3.1.41). Catalysed by 3-oxoacyl-[acyl-carrier-protein] synthase I: AA098_19055; 3-oxoacyl-[acyl-carrier-protein] synthase II: AA098_08295.
22) 3-Oxotetradecanoyl-[acp] => (3R)-3-Hydroxytetradecanoyl-[acyl-carrier protein]. (3R)-3-Hydroxytetradecanoyl-[acyl-carrier protein] + NADP+ <=> 3-Oxotetradecanoyl-[acp] + NADPH + H+ (R04566, EC 1.1.1.100). Catalysed by 3-oxoacyl-[acyl-carrier protein] reductase: AA098_07910, fabG, AA098_11360, AA098_15910, AA098_18020.
23) (3R)-3-Hydroxytetradecanoyl-[acyl-carrier protein] => trans-Tetradec-2-enoyl-[acp]. (3R)-3-Hydroxytetradecanoyl-[acyl-carrier protein] <=> trans-Tetradec-2-enoyl-[acp] + H2O (R04568, EC 4.2.1.59). Catalysed by 3-hydroxyacyl-[acyl-carrier protein] dehydratase / trans-2-decenoyl-[acyl-carrier protein] isomerase: AA098_19050; 3-hydroxyacyl-[acyl-carrier-protein] dehydratase: AA098_06330.
24) trans-Tetradec-2-enoyl-[acp] => Tetradecanoyl-[acp]. Tetradecanoyl-[acp] + NAD+ <=> trans-Tetradec-2-enoyl-[acp] + NADH + H+ (R04966, EC 1.3.1.9). Catalysed by enoyl-[acyl-carrier protein] reductase / trans-2-enoyl-CoA reductase (NAD+): AA098_04725.
25) Tetradecanoyl-[acp] + Malonyl-[acyl-carrier protein] => 3-Oxohexadecanoyl-[acp]. Tetradecanoyl-[acp] + Malonyl-[acyl-carrier protein] <=> 3-Oxohexadecanoyl-[acp] + CO2 + Acyl-carrier protein (R04968, EC 2.3.1.179, 2.3.1.41). Catalysed by 3-oxoacyl-[acyl-carrier-protein] synthase I: AA098_19055; 3-oxoacyl-[acyl-carrier-protein] synthase II: AA098_08295.
26) 3-Oxohexadecanoyl-[acp] => (3R)-3-Hydroxypalmitoyl-[acyl-carrier protein]. (3R)-3-Hydroxypalmitoyl-[acyl-carrier protein] + NADP+ <=> 3-Oxohexadecanoyl-[acp] + NADPH + H+ (R04543, EC 1.1.1.100). Catalysed by 3-oxoacyl-[acyl-carrier protein] reductase: AA098_07910, fabG, AA098_11360, AA098_15910, AA098_18020.
27) (3R)-3-Hydroxypalmitoyl-[acyl-carrier protein] => trans-Hexadec-2-enoyl-[acp]. (3R)-3-Hydroxypalmitoyl-[acyl-carrier protein] <=> trans-Hexadec-2-enoyl-[acp] + H2O (R04544, EC 4.2.1.59). Catalysed by 3-hydroxyacyl-[acyl-carrier protein] dehydratase / trans-2-decenoyl-[acyl-carrier protein] isomerase: AA098_19050; 3-hydroxyacyl-[acyl-carrier-protein] dehydratase: AA098_06330.
28) trans-Hexadec-2-enoyl-[acp] => Hexadecanoyl-[acp]. Hexadecanoyl-[acp] + NAD+ <=> trans-Hexadec-2-enoyl-[acp] + NADH + H+ (R04969, EC 1.3.1.9). Catalysed by enoyl-[acyl-carrier protein] reductase / trans-2-enoyl-CoA reductase (NAD+): AA098_04725.

Reaction sequence 2 (genes listed for only part of it):
1) Palmitoyl-CoA => trans-Hexadec-2-enoyl-CoA. Palmitoyl-CoA + FAD <=> trans-Hexadec-2-enoyl-CoA + FADH2 (R01279, EC 1.3.8.7, 1.3.99.-). Catalysed by acyl-CoA dehydrogenase: AA098_10965, AA098_14845, AA098_17140; acyl-CoA dehydrogenase: fadE (AA098_08175).
2) trans-Hexadec-2-enoyl-CoA <=> (S)-3-Hydroxyhexadecanoyl-CoA. (S)-3-Hydroxyhexadecanoyl-CoA <=> trans-Hexadec-2-enoyl-CoA + H2O (R04738, EC 4.2.1.17). Catalysed by enoyl-CoA hydratase: AA098_09565, AA098_14265; 3-hydroxyacyl-CoA dehydrogenase / enoyl-CoA hydratase / 3-hydroxybutyryl-CoA epimerase / enoyl-CoA isomerase: fadB (AA098_09130).
3) (S)-3-Hydroxyhexadecanoyl-CoA <=> 3-Oxopalmitoyl-CoA. (S)-3-Hydroxyhexadecanoyl-CoA + NAD+ <=> 3-Oxopalmitoyl-CoA + NADH + H+ (R04737, EC 1.1.1.35). Catalysed by 3-hydroxyacyl-CoA dehydrogenase / enoyl-CoA hydratase / 3-hydroxybutyryl-CoA epimerase / enoyl-CoA isomerase: fadB.
4) 3-Oxopalmitoyl-CoA <=> Tetradecanoyl-CoA + Acetyl-CoA. Tetradecanoyl-CoA + Acetyl-CoA <=> CoA + 3-Oxopalmitoyl-CoA (R03991, EC 2.3.1.16). Catalysed by acetyl-CoA acyltransferase: fadA (AA098_09135).
5) Tetradecanoyl-CoA => trans-Tetradec-2-enoyl-CoA. Tetradecanoyl-CoA + FAD <=> trans-Tetradec-2-enoyl-CoA + FADH2 (R03990, EC 1.3.8.7, 1.3.99.-). Catalysed by acyl-CoA dehydrogenase: AA098_10965, AA098_14845, AA098_17140; acyl-CoA dehydrogenase: fadE.
6) trans-Tetradec-2-enoyl-CoA <=> (S)-3-Hydroxytetradecanoyl-CoA. (S)-3-Hydroxytetradecanoyl-CoA <=> trans-Tetradec-2-enoyl-CoA + H2O (R04740, EC 4.2.1.17). Catalysed by enoyl-CoA hydratase: AA098_09565, AA098_14265; 3-hydroxyacyl-CoA dehydrogenase / enoyl-CoA hydratase / 3-hydroxybutyryl-CoA epimerase / enoyl-CoA isomerase: fadB.
7) (S)-3-Hydroxytetradecanoyl-CoA <=> 3-Oxotetradecanoyl-CoA. (S)-3-Hydroxytetradecanoyl-CoA + NAD+ <=> 3-Oxotetradecanoyl-CoA + NADH (R04739, EC 1.1.1.35). Catalysed by 3-hydroxyacyl-CoA dehydrogenase / enoyl-CoA hydratase / 3-hydroxybutyryl-CoA epimerase / enoyl-CoA isomerase: fadB.
8) 3-Oxotetradecanoyl-CoA <=> Lauroyl-CoA + Acetyl-CoA. Lauroyl-CoA + Acetyl-CoA <=> CoA + 3-Oxotetradecanoyl-CoA (R03858, EC 2.3.1.16). Catalysed by acetyl-CoA acyltransferase: fadA.
9) Lauroyl-CoA => 2-trans-Dodecenoyl-CoA. Lauroyl-CoA + FAD <=> 2-trans-Dodecenoyl-CoA + FADH2 (R03857, EC 1.3.8.7, 1.3.99.-). Catalysed by acyl-CoA dehydrogenase: AA098_10965, AA098_14845, AA098_17140; acyl-CoA dehydrogenase: fadE.
10) 2-trans-Dodecenoyl-CoA <=> (S)-3-Hydroxydodecanoyl-CoA. (S)-3-Hydroxydodecanoyl-CoA <=> 2-trans-Dodecenoyl-CoA + H2O (R04170, EC 4.2.1.17). Catalysed by enoyl-CoA hydratase: AA098_09565, AA098_14265; 3-hydroxyacyl-CoA dehydrogenase / enoyl-CoA hydratase / 3-hydroxybutyryl-CoA epimerase / enoyl-CoA isomerase: fadB.
11) (S)-3-Hydroxydodecanoyl-CoA <=> 3-Oxododecanoyl-CoA. (S)-3-Hydroxydodecanoyl-CoA + NAD+ <=> 3-Oxododecanoyl-CoA + NADH + H+ (R04741, EC 1.1.1.35). Catalysed by 3-hydroxyacyl-CoA dehydrogenase / enoyl-CoA hydratase / 3-hydroxybutyryl-CoA epimerase / enoyl-CoA isomerase: fadB.
12) 3-Oxododecanoyl-CoA <=> Decanoyl-CoA + Acetyl-CoA. Decanoyl-CoA + Acetyl-CoA <=> CoA + 3-Oxododecanoyl-CoA (R04742, EC 2.3.1.16). Catalysed by acetyl-CoA acyltransferase: fadA.
13) Decanoyl-CoA => trans-Dec-2-enoyl-CoA. Decanoyl-CoA + FAD <=> trans-Dec-2-enoyl-CoA + FADH2 (R04754, EC 1.3.8.7, 1.3.99.-). Catalysed by acyl-CoA dehydrogenase: AA098_10965, AA098_14845, AA098_17140; acyl-CoA dehydrogenase: fadE.
14) trans-Dec-2-enoyl-CoA <=> (S)-Hydroxydecanoyl-CoA. (S)-Hydroxydecanoyl-CoA <=> trans-Dec-2-enoyl-CoA + H2O (R04744, EC 4.2.1.17). Catalysed by enoyl-CoA hydratase: AA098_09565, AA098_14265; 3-hydroxyacyl-CoA dehydrogenase / enoyl-CoA hydratase / 3-hydroxybutyryl-CoA epimerase / enoyl-CoA isomerase: fadB.
15) (S)-Hydroxydecanoyl-CoA <=> 3-Oxodecanoyl-CoA. Reaction R04743. No gene is listed for this step.
16) 3-Oxodecanoyl-CoA <=> Octanoyl-CoA + Acetyl-CoA. Octanoyl-CoA + Acetyl-CoA <=> CoA + 3-Oxodecanoyl-CoA (R03778, EC 2.3.1.16). Catalysed by acetyl-CoA acyltransferase: fadA.
17) Octanoyl-CoA => trans-Oct-2-enoyl-CoA. Octanoyl-CoA + FAD <=> trans-Oct-2-enoyl-CoA + FADH2 (R03777, EC 1.3.8.7, 1.3.99.-). Catalysed by acyl-CoA dehydrogenase: AA098_10965, AA098_14845, AA098_17140; acyl-CoA dehydrogenase: fadE.
18) trans-Oct-2-enoyl-CoA <=> (S)-3-Hydroxyoctanoyl-CoA. (S)-3-Hydroxyoctanoyl-CoA <=> trans-Oct-2-enoyl-CoA + H2O (R04746, EC 4.2.1.17). Catalysed by enoyl-CoA hydratase: AA098_09565, AA098_14265; 3-hydroxyacyl-CoA dehydrogenase / enoyl-CoA hydratase / 3-hydroxybutyryl-CoA epimerase / enoyl-CoA isomerase: fadB.
19) (S)-3-Hydroxyoctanoyl-CoA <=> 3-Oxooctanoyl-CoA. (S)-3-Hydroxyoctanoyl-CoA + NAD+ <=> 3-Oxooctanoyl-CoA + NADH + H+ (R04745, EC 1.1.1.35). Catalysed by 3-hydroxyacyl-CoA dehydrogenase / enoyl-CoA hydratase / 3-hydroxybutyryl-CoA epimerase / enoyl-CoA isomerase: fadB.
20) 3-Oxooctanoyl-CoA <=> Hexanoyl-CoA + Acetyl-CoA. Hexanoyl-CoA + Acetyl-CoA <=> CoA + 3-Oxooctanoyl-CoA (R04747, EC 2.3.1.16). Catalysed by acetyl-CoA acyltransferase: fadA.
21) Hexanoyl-CoA => trans-Hex-2-enoyl-CoA. Hexanoyl-CoA + FAD <=> trans-Hex-2-enoyl-CoA + FADH2 (R04751, EC 1.3.8.1, 1.3.8.7, 1.3.99.-). Catalysed by butyryl-CoA dehydrogenase: AA098_09560; acyl-CoA dehydrogenase: AA098_10965, AA098_14845, AA098_17140; acyl-CoA dehydrogenase: fadE.
22) trans-Hex-2-enoyl-CoA <=> (S)-Hydroxyhexanoyl-CoA. (S)-Hydroxyhexanoyl-CoA <=> trans-Hex-2-enoyl-CoA + H2O (R04749, EC 4.2.1.17). Catalysed by enoyl-CoA hydratase: AA098_09565, AA098_14265; 3-hydroxyacyl-CoA dehydrogenase / enoyl-CoA hydratase / 3-hydroxybutyryl-CoA epimerase / enoyl-CoA isomerase: fadB.
23) (S)-Hydroxyhexanoyl-CoA <=> 3-Oxohexanoyl-CoA. (S)-Hydroxyhexanoyl-CoA + NAD+ <=> 3-Oxohexanoyl-CoA + NADH + H+ (R04748, EC 1.1.1.35). Catalysed by 3-hydroxyacyl-CoA dehydrogenase / enoyl-CoA hydratase / 3-hydroxybutyryl-CoA epimerase / enoyl-CoA isomerase: fadB.
24) 3-Oxohexanoyl-CoA <=> Butanoyl-CoA + Acetyl-CoA. Acetyl-CoA + Butanoyl-CoA <=> CoA + 3-Oxohexanoyl-CoA (R01177, EC 2.3.1.16, 2.3.1.9). Catalysed by acetyl-CoA C-acetyltransferase: AA098_04720, AA098_09555, AA098_17285, AA098_24500; acetyl-CoA acyltransferase: fadA.
25) Butanoyl-CoA <=> Crotonoyl-CoA. Butanoyl-CoA + FAD <=> FADH2 + Crotonoyl-CoA (R01175, EC 1.3.8.1, 1.3.8.7, 1.3.99.-). Catalysed by butyryl-CoA dehydrogenase: AA098_09560; acyl-CoA dehydrogenase: AA098_10965, AA098_14845, AA098_17140; acyl-CoA dehydrogenase: fadE.
26) Crotonoyl-CoA <=> (S)-3-Hydroxybutanoyl-CoA. (S)-3-Hydroxybutanoyl-CoA <=> Crotonoyl-CoA + H2O (R03026, EC 4.2.1.17). Catalysed by enoyl-CoA hydratase: AA098_09565, AA098_14265; 3-hydroxyacyl-CoA dehydrogenase / enoyl-CoA hydratase / 3-hydroxybutyryl-CoA epimerase / enoyl-CoA isomerase: fadB.
27) (S)-3-Hydroxybutanoyl-CoA <=> Acetoacetyl-CoA. (S)-3-Hydroxybutanoyl-CoA + NAD+ <=> Acetoacetyl-CoA + NADH + H+ (R01975, EC 1.1.1.35). Catalysed by 3-hydroxyacyl-CoA dehydrogenase / enoyl-CoA hydratase / 3-hydroxybutyryl-CoA epimerase / enoyl-CoA isomerase: fadB.
28) Acetoacetyl-CoA <=> Acetyl-CoA. 2 Acetyl-CoA <=> CoA + Acetoacetyl-CoA (R00238, EC 2.3.1.16, 2.3.1.9). Catalysed by acetyl-CoA C-acetyltransferase: AA098_04720, AA098_09555, AA098_17285, AA098_24500; acetyl-CoA acyltransferase: fadA.

Reaction sequence 3 (genes listed for only part of it):
1) Acetyl-CoA => Malonyl-CoA. ATP + Acetyl-CoA + HCO3- <=> ADP + Orthophosphate + Malonyl-CoA (R00742, EC 6.4.1.2). Catalysed by acetyl-CoA carboxylase, biotin carboxylase subunit: AA098_18595, AA098_24620; acetyl-CoA carboxylase carboxyl transferase subunit alpha: AA098_06355; acetyl-CoA carboxylase carboxyl transferase subunit beta: AA098_08495; acetyl-CoA carboxylase biotin carboxyl carrier protein: AA098_18590, AA098_18600, AA098_24615.
2) Malonyl-CoA => Malonyl-[acyl-carrier protein]. Malonyl-CoA + Acyl-carrier protein <=> CoA + Malonyl-[acyl-carrier protein] (R01626, EC 2.3.1.39). Catalysed by [acyl-carrier-protein] S-malonyltransferase: AA098_08280.
3) From the substrate of step 1: Acetyl-CoA => Acetyl-[acyl-carrier protein]. Reaction R01624. No gene is listed for this step.
4) Acetyl-[acyl-carrier protein] + Malonyl-[acyl-carrier protein] => Acetoacetyl-[acp]. Reaction R04355 (AA098_19055, AA098_08295), as in step 1 of reaction sequence 1.
  Alternative to steps 3-4: Acetyl-CoA + Malonyl-[acyl-carrier protein] => Acetoacetyl-[acp]. Acetyl-CoA + Malonyl-[acyl-carrier protein] <=> Acetoacetyl-[acp] + CoA + CO2 (R10707, EC 2.3.1.180). Catalysed by 3-oxoacyl-[acyl-carrier-protein] synthase III: AA098_19955.

Further reactions:
  Hexadecanoic acid => Palmitoyl-CoA. ATP + Hexadecanoic acid + CoA <=> AMP + Palmitoyl-CoA + Diphosphate (R01280, EC 6.2.1.3). Catalysed by long-chain-fatty-acid---CoA ligase: AA098_00100, AA098_20540, AA098_20545.
  Hexadecanoyl-[acp] => 3-Oxostearoyl-[acp]. Hexadecanoyl-[acp] + Malonyl-[acyl-carrier protein] <=> 3-Oxostearoyl-[acp] + Acyl-carrier protein + CO2 (R07762, EC 2.3.1.179, 2.3.1.41). Catalysed by 3-oxoacyl-[acyl-carrier-protein] synthase I: AA098_19055; 3-oxoacyl-[acyl-carrier-protein] synthase II: AA098_08295.
  3-Oxostearoyl-[acp] => (3R)-3-Hydroxyoctadecanoyl-[acyl-carrier protein]. 3-Oxostearoyl-[acp] + NADPH + H+ <=> (3R)-3-Hydroxyoctadecanoyl-[acyl-carrier protein] + NADP+ (R07763, EC 1.1.1.100). Catalysed by 3-oxoacyl-[acyl-carrier protein] reductase: AA098_07910, fabG, AA098_11360, AA098_15910, AA098_18020.
  (3R)-3-Hydroxyoctadecanoyl-[acyl-carrier protein] => (2E)-Octadecenoyl-[acp]. (3R)-3-Hydroxyoctadecanoyl-[acyl-carrier protein] <=> (2E)-Octadecenoyl-[acp] + H2O (R07764, EC 2.3.1.-, 4.2.1.-). Catalysed by 3-hydroxyacyl-[acyl-carrier-protein] dehydratase: AA098_06330.

The pathway described above: Fatty acid metabolism - Pseudomonas sp. JY-Q
KEGG pathway psjy01212
Class: Pathway map

Modules complete in this genome:
  beta-Oxidation, acyl-CoA synthesis (M00086)
  Fatty acid biosynthesis, initiation (M00082)
  Fatty acid biosynthesis, elongation (M00083)
  beta-Oxidation (M00087)

Related pathways:
  Citrate cycle (TCA cycle)
